AGORA2 Bacillus thuringiensis IBL 4222: Pentose phosphate pathway
Organism: Bacillus thuringiensis IBL 4222
21 reactions and 23 genes.

1. Deoxyribokinase, EC 2.7.1.15
   ATP + 2-deoxy-D-ribose → 2-deoxy-D-ribose 5-phosphate(2-) + ADP + H+  (cytosol)
   Genes: BTHUR0014_RS32310 or BTHUR0014_RS03085

2. 2-Deoxy-D-ribose-5-phosphate acetaldehyde-lyase, EC 4.1.2.4
   2-deoxy-D-ribose 5-phosphate(2-) ⇌ Acetaldehyde + Glyceraldehyde 3-phosphate  (cytosol)
   Genes: BTHUR0014_RS08705

3. Transaldolase, EC 2.2.1.2
   Glyceraldehyde 3-phosphate + Sedoheptulose 7-phosphate ⇌ D-Erythrose 4-phosphate + D-Fructose 6-phosphate  (cytosol)
   Genes: 527020.3.3583_41.peg or 527020.3.458_41.peg

4. Sedoheptulose 1,7-bisphosphate D-glyceraldehyde-3-phosphate-lyase, EC 4.1.2.13
   Sedoheptulose 1,7-bisphosphate ⇌ Dihydroxyacetone phosphate + D-Erythrose 4-phosphate  (cytosol)
   Genes: BTHUR0014_RS24715

5. Transketolase, EC 2.2.1.1
   D-Erythrose 4-phosphate + D-xylulose 5-phosphate(2-) ⇌ D-Fructose 6-phosphate + Glyceraldehyde 3-phosphate  (cytosol)
   Genes: 527020.3.460_42.peg or 527020.3.821_42.peg

6. Transketolase, EC 2.2.1.1
   alpha-D-Ribose 5-phosphate + D-xylulose 5-phosphate(2-) ⇌ Glyceraldehyde 3-phosphate + Sedoheptulose 7-phosphate  (cytosol)
   Genes: 527020.3.460_42.peg or 527020.3.821_42.peg

7. ATPSedoheptulose 7-phosphate 1-phosphotransferase, EC 2.7.1.11
   ATP + Sedoheptulose 7-phosphate → ADP + H+ + Sedoheptulose 1,7-bisphosphate  (cytosol)
   Genes: BTHUR0014_RS21330

8. 2-Deoxy-D-Ribose 1-Phosphate 1, 5-Phosphomutase Ec:5.4.2.7
   2-Deoxy-D-ribose 1-phosphate ⇌ 2-deoxy-D-ribose 5-phosphate(2-)  (cytosol)
   Genes: BTHUR0014_RS18840

9. beta-D-Glucose-6-phosphateNADP+ 1-oxoreductase, EC 1.1.1.49
   beta-D-glucose 6-phosphate + NADP+ ⇌ 6-phospho-D-glucono-1,5-lactone + H+ + NADPH  (cytosol)
   Genes: 527020.3.461_46.peg

10. 6-Phosphogluconolactonase, EC 3.1.1.31
   6-phospho-D-glucono-1,5-lactone + H2O → 6-Phospho-D-gluconate + H+  (cytosol)
   Genes: 527020.3.456_32.peg

11. Phosphogluconate Dehydrogenase, EC 1.1.1.351, 1.1.1.44
   6-Phospho-D-gluconate + NADP+ → CO2 + NADPH + D-ribulose 5-phosphate(2-)  (cytosol)
   Genes: 527020.3.459_18.peg or 527020.3.6241_18.peg

12. Ribulose 5-Phosphate 3-Epimerase, EC 5.1.3.1
   D-ribulose 5-phosphate(2-) ⇌ D-xylulose 5-phosphate(2-)  (cytosol)
   Genes: BTHUR0014_RS17730

13. Ribose-5-Phosphate Isomerase, EC 5.3.1.6
   alpha-D-Ribose 5-phosphate ⇌ D-ribulose 5-phosphate(2-)  (cytosol)
   Genes: 527020.3.2561_40.peg or 527020.3.6730_39.peg

14. glucose 6-phosphate dehydrogenase
   D-Glucose 6-phosphate + NADP+ → 6-phospho-D-glucono-1,5-lactone + H+ + NADPH  (cytosol)
   Genes: 527020.3.461_46.peg

15. beta-D-Glucose:NAD+ 1-oxoreductase, EC 1.1.1.47
   beta D-glucose + NAD+ ⇌ Gluconolactone + H+ + NADH  (cytosol)
   Genes: 527020.3.1223_16.peg or 527020.3.2016_16.peg

16. D-Glucono-1,5-lactone lactonohydrolase, EC 3.1.1.17
   Gluconolactone + H2O ⇌ D-gluconate + H+  (cytosol)
   Genes: BTHUR0014_RS11810

17. gluconokinase, EC 2.7.1.12
   ATP + D-gluconate → 6-Phospho-D-gluconate + ADP + H+  (cytosol)
   Genes: BTHUR0014_RS15295 or BTHUR0014_RS10385

18. beta-D-Glucose:NADP+ 1-oxoreductase, EC 1.1.1.47
   beta D-glucose + NADP+ ⇌ Gluconolactone + H+ + NADPH  (cytosol)
   Genes: 527020.3.1223_16.peg or 527020.3.2016_16.peg

19. Phosphopentomutase, EC 5.4.2.-, 5.4.2.2, 5.4.2.7
   alpha-D-Ribose 1-phosphate ⇌ alpha-D-Ribose 5-phosphate  (cytosol)
   Genes: BTHUR0014_RS18840

20. Phosphoribosylpyrophosphate Synthetase, EC 2.7.6.1
   ATP + alpha-D-Ribose 5-phosphate ⇌ AMP + H+ + 5-Phospho-alpha-D-ribose 1-diphosphate  (cytosol)
   Genes: BTHUR0014_RS00235

21. Ribokinase, EC 2.7.1.15
   ATP + D-ribose → ADP + H+ + alpha-D-Ribose 5-phosphate  (cytosol)
   Genes: BTHUR0014_RS32310 or BTHUR0014_RS03085

Genes: BTHUR0014_RS32310, BTHUR0014_RS03085, BTHUR0014_RS08705, BTHUR0014_RS24715, BTHUR0014_RS11810, 527020.3.461_46.peg, 527020.3.459_18.peg, 527020.3.6241_18.peg, BTHUR0014_RS15295, BTHUR0014_RS10385, 527020.3.1223_16.peg, 527020.3.2016_16.peg, BTHUR0014_RS21330, 527020.3.456_32.peg, BTHUR0014_RS18840, BTHUR0014_RS00235, BTHUR0014_RS17730, 527020.3.2561_40.peg, 527020.3.6730_39.peg, 527020.3.3583_41.peg, 527020.3.458_41.peg, 527020.3.460_42.peg, 527020.3.821_42.peg